AGORA2 Blautia nov ERR2221170: CoA synthesis
Organism: Blautia nov ERR2221170
8 reactions and 6 genes.

1. acyl-carrier protein synthase (ACPS1), EC 2.7.8.7
   apoprotein + CoA => acyl carrier protein + H+ + adenosine 3,5-bismonophosphate(4-)  (cytosol)
   MetaNetX MNXR81542

2. 2 dehydropantoate 2 reductase (DPRr), EC 1.1.1.169
   2-Dehydropantoate + H+ + NADPH <=> NADP+ + (R)-Pantoate  (cytosol)
   Genes: ERR2221170.contigs.RAST.CDS.3007
   MetaNetX MNXR1788

3. Pantothenate Kinase (PNTK), EC 2.7.1.33
   ATP + (R)-Pantothenate => D-4-Phosphopantothenate + ADP + H+  (cytosol)
   Genes: ERR2221170.contigs.RAST.CDS.3110
   Rhea 16376; KEGG R03018; MetaNetX MNXR103050

4. Phosphopantothenate-Cysteine Ligase (PPNCL3), EC 6.3.2.-, 6.3.2.5
   D-4-Phosphopantothenate + ATP + L-cysteine => N-((R)-4-Phosphopantothenoyl)-L-cysteine + AMP + H+ + Diphosphate  (cytosol)
   Genes: ERR2221170.contigs.RAST.CDS.3108
   Rhea 25159; KEGG R04230; MetaNetX MNXR103120

5. Phosphopantothenoylcysteine Decarboxylase (PPCDC), EC 4.1.1.36
   N-((R)-4-Phosphopantothenoyl)-L-cysteine + H+ => CO2 + Pantetheine 4-phosphate  (cytosol)
   Genes: ERR2221170.contigs.RAST.CDS.3108 and ERR2221170.contigs.RAST.CDS.3108
   Rhea 16796; KEGG R03269; MetaNetX MNXR103098

6. Phosphopantetheine Adenylyltransferase (Ec 2.7.7.3) (PTPAT)
   ATP + H+ + Pantetheine 4-phosphate => Dephospho-CoA + Diphosphate  (cytosol)
   Genes: ERR2221170.contigs.RAST.CDS.1891 or ERR2221170.contigs.RAST.CDS.90
   MetaNetX MNXR4514

7. Dephospho Coenzyme A Kinase (DPCOAK), EC 2.7.1.24
   ATP + Dephospho-CoA => ADP + CoA + H+  (cytosol)
   Genes: ERR2221170.contigs.RAST.CDS.784
   Rhea 18248; KEGG R00130; MetaNetX MNXR97762

8. (R)-4-Phosphopantothenate:L-Cysteine Ligase Ec:6.3.2.5 (r0671)
   D-4-Phosphopantothenate + CTP + L-cysteine => N-((R)-4-Phosphopantothenoyl)-L-cysteine + CMP + H+ + Diphosphate  (cytosol)
   Genes: ERR2221170.contigs.RAST.CDS.3108
   MetaNetX MNXR4400